Pathway: Pentose phosphate pathway - Asticcacaulis sp. DW145
KEGG pathway astd00030
Organism: Asticcacaulis sp. DW145 (Prokaryotes > Bacteria > Alphaproteobacteria > Asticcacaulis)
Genes are placed on KEGG's reference pathway by orthology. The organism may not use every step.
Only part of this genome's gene assignments is listed here.
Class: Metabolism > Carbohydrate metabolism

[Pentose phosphate pathway, non-oxidative phase, fructose-6P => ribose-5P (module M00007, complete in this genome)]
(1) D-Fructose 6-phosphate + D-Glyceraldehyde 3-phosphate <=> D-Erythrose 4-phosphate + D-Xylulose 5-phosphate (R01067, EC 2.2.1.1). Catalysed by transketolase: tkt (ATDW_14890).
(2) D-Erythrose 4-phosphate + D-Fructose 6-phosphate <=> Sedoheptulose 7-phosphate + D-Glyceraldehyde 3-phosphate. Sedoheptulose 7-phosphate + D-Glyceraldehyde 3-phosphate <=> D-Erythrose 4-phosphate + D-Fructose 6-phosphate (R08575, EC 2.2.1.2). Catalysed by transaldolase: fsa (ATDW_00350).
(3) Sedoheptulose 7-phosphate + D-Glyceraldehyde 3-phosphate <=> D-Ribose 5-phosphate + D-Xylulose 5-phosphate (R01641, EC 2.2.1.1). Catalysed by transketolase: tkt.
(4) D-Xylulose 5-phosphate <=> D-Ribulose 5-phosphate. D-Ribulose 5-phosphate <=> D-Xylulose 5-phosphate (R01529, EC 5.1.3.1). Catalysed by ribulose-phosphate 3-epimerase: ATDW_00160.
(5) D-Ribulose 5-phosphate <=> D-Ribose 5-phosphate. D-Ribose 5-phosphate <=> D-Ribulose 5-phosphate (R01056, EC 5.3.1.6). Catalysed by ribose 5-phosphate isomerase A: rpiA (ATDW_13620).

[Entner-Doudoroff pathway, glucose-6P => glyceraldehyde-3P + pyruvate (module M00008, complete in this genome)]
(1) beta-D-Glucose 6-phosphate => D-Glucono-1,5-lactone 6-phosphate. beta-D-Glucose 6-phosphate + NADP+ <=> D-Glucono-1,5-lactone 6-phosphate + NADPH + H+ (R02736, EC 1.1.1.363, 1.1.1.49). Catalysed by glucose-6-phosphate 1-dehydrogenase: zwf (ATDW_17820).
(2) D-Glucono-1,5-lactone 6-phosphate => 6-Phospho-D-gluconate. D-Glucono-1,5-lactone 6-phosphate + H2O <=> 6-Phospho-D-gluconate (R02035, EC 3.1.1.31). Catalysed by 6-phosphogluconolactonase: pgl (ATDW_17810).
(3) 6-Phospho-D-gluconate => 2-Dehydro-3-deoxy-6-phospho-D-gluconate. 6-Phospho-D-gluconate <=> 2-Dehydro-3-deoxy-6-phospho-D-gluconate + H2O (R02036, EC 4.2.1.12). Catalysed by phosphogluconate dehydratase: ATDW_17800.
(4) 2-Dehydro-3-deoxy-6-phospho-D-gluconate <=> D-Glyceraldehyde 3-phosphate + Pyruvate (R05605, EC 4.1.2.14). Catalysed by 2-dehydro-3-deoxyphosphogluconate aldolase / (4S)-4-hydroxy-2-oxoglutarate aldolase: eda (ATDW_17780).

[Pentose phosphate pathway (Pentose phosphate cycle) (module M00004, partly present)]
(1) beta-D-Glucose 6-phosphate => D-Glucono-1,5-lactone 6-phosphate. Reaction R02736 (zwf), as in step 1 of module M00008. Alternatively: beta-D-Glucose 6-phosphate + NAD+ <=> D-Glucono-1,5-lactone 6-phosphate + NADH + H+ (R10907, EC 1.1.1.363). Catalysed by glucose-6-phosphate 1-dehydrogenase: zwf.
(2) D-Glucono-1,5-lactone 6-phosphate => 6-Phospho-D-gluconate. Reaction R02035 (pgl), as in step 2 of module M00008.
(3) 6-Phospho-D-gluconate => D-Ribulose 5-phosphate. Reaction R01528 or R10221.
(4) D-Ribulose 5-phosphate <=> D-Xylulose 5-phosphate. Reaction R01529 (ATDW_00160), as in step 4 of module M00007.
(5) From the product of step 3: D-Ribulose 5-phosphate <=> D-Ribose 5-phosphate. Reaction R01056 (rpiA), as in step 5 of module M00007.
(6) D-Ribose 5-phosphate + D-Xylulose 5-phosphate <=> Sedoheptulose 7-phosphate + D-Glyceraldehyde 3-phosphate. Reaction R01641 (tkt), as in step 3 of module M00007.
(7) Sedoheptulose 7-phosphate + D-Glyceraldehyde 3-phosphate <=> D-Erythrose 4-phosphate + D-Fructose 6-phosphate. Reaction R08575 (fsa), as in step 2 of module M00007.
(8) D-Erythrose 4-phosphate + D-Xylulose 5-phosphate <=> D-Fructose 6-phosphate + D-Glyceraldehyde 3-phosphate. Reaction R01067 (tkt), as in step 1 of module M00007.
(9) D-Fructose 6-phosphate <=> alpha-D-Glucose 6-phosphate. alpha-D-Glucose 6-phosphate <=> D-Fructose 6-phosphate (R13199, EC 5.3.1.9). Catalysed by glucose-6-phosphate isomerase: pgi (ATDW_19540).
(10) alpha-D-Glucose 6-phosphate <=> beta-D-Glucose 6-phosphate (R02739, EC 5.3.1.9). Catalysed by glucose-6-phosphate isomerase: pgi.

[Further reactions]
- D-Fructose 1,6-bisphosphate <=> D-Glyceraldehyde 3-phosphate. D-Fructose 1,6-bisphosphate <=> Glycerone phosphate + D-Glyceraldehyde 3-phosphate (R01068, EC 4.1.2.13). Catalysed by fructose-bisphosphate aldolase, class II: ATDW_14990.
- D-Ribose 5-phosphate <=> 5-Phospho-alpha-D-ribose 1-diphosphate. ATP + D-Ribose 5-phosphate <=> AMP + 5-Phospho-alpha-D-ribose 1-diphosphate (R01049, EC 2.7.6.1). Catalysed by ribose-phosphate pyrophosphokinase: ATDW_09570.
- 2-Dehydro-3-deoxy-D-gluconate => 2-Dehydro-3-deoxy-6-phospho-D-gluconate. ATP + 2-Dehydro-3-deoxy-D-gluconate <=> ADP + 2-Dehydro-3-deoxy-6-phospho-D-gluconate (R01541, EC 2.7.1.45). Catalysed by 2-dehydro-3-deoxygluconokinase: ATDW_19810.
- D-Fructose 1,6-bisphosphate => D-Fructose 6-phosphate. D-Fructose 1,6-bisphosphate + H2O <=> D-Fructose 6-phosphate + Orthophosphate (R00762, EC 3.1.3.11). Catalysed by fructose-1,6-bisphosphatase I: ATDW_02600; fructose-1,6-bisphosphatase II / sedoheptulose-1,7-bisphosphatase: glpX (ATDW_28200).
- alpha-D-Glucose 6-phosphate <=> beta-D-Fructose 6-phosphate (R02740, EC 5.3.1.9). Catalysed by glucose-6-phosphate isomerase: pgi.
- D-Glucono-1,5-lactone => D-Gluconic acid. D-Glucono-1,5-lactone + H2O <=> D-Gluconic acid (R01519, EC 3.1.1.17). Catalysed by gluconolactonase: ATDW_17560.
- D-Ribose <=> D-Ribose 5-phosphate. ATP + D-Ribose <=> ADP + D-Ribose 5-phosphate (R01051, EC 2.7.1.15). Catalysed by ribokinase: ATDW_11490.
- alpha-D-Ribose 1-phosphate <=> D-Ribose 5-phosphate (R01057, EC 5.4.2.2). Catalysed by phosphomannomutase / phosphoglucomutase: ATDW_11700.
- Deoxyribose <=> 2-Deoxy-D-ribose 5-phosphate. 2-Deoxy-D-ribose 5-phosphate + ADP <=> Deoxyribose + ATP (R02750, EC 2.7.1.15). Catalysed by ribokinase: ATDW_11490.

[Modules complete in this genome]
- Glucuronate degradation, glucuronate => pyruvate + glyceraldehyde-3P (M00061)
- PRPP biosynthesis, ribose-5P => PRPP (M00005)
- Pentose phosphate pathway, non-oxidative phase, fructose-6P => ribose-5P (M00007)
- Entner-Doudoroff pathway, glucose-6P => glyceraldehyde-3P + pyruvate (M00008)
